NparisiiERTm1 (maureencarey/paradigm): Methionine Metabolism
Organism: an organism or community that the file does not name
6 reactions and 4 genes.
The model file names no subsystems; reactions are grouped by the subsystem or pathway that their identifiers have in BiGG, VMH, KEGG or MetaCyc, so a group may be only a fragment of its pathway.

1. Methionine adenosyltransferase (METAT), EC 2.5.1.6
   ATP + H2O + L-Methionine → S-Adenosyl-L-methionine + Phosphate + Diphosphate  (cytoplasm)
   Genes: NEPG_00029-t26_1-p1
   Rhea 21082, 21083; KEGG R00177; MetaNetX MNXR101407

2. Diphthine synthase (DIPS), EC 2.1.1.98
   S-Adenosyl-L-methionine + 2 3 Carboxy 3 aminopropyl L histidine → S-Adenosyl-L-homocysteine + 2 3 Carboxy 3 methylammonio propyl L histidine + H+  (cytoplasm)
   Genes: NEPG_01445-t26_1-p1
   Rhea 20145, 20148; MetaNetX MNXR126037

3. Adenosylhomocysteinase (AHCi), EC 3.3.1.1
   S-Adenosyl-L-homocysteine + H2O → Adenosine + L-Homocysteine  (cytoplasm)
   Genes: NEPG_00698-t26_1-p1
   Rhea 21711, 21708; KEGG R00192; MetaNetX MNXR95492

4. DNA (cytosine-5-)-methyltransferase (DMTc), EC 2.1.1.37
   S-Adenosyl-L-methionine + DNA cytosine → S-Adenosyl-L-homocysteine + DNA 5-methylcytosine + H+  (cytoplasm)
   Genes: NEPG_01576
   KEGG R04858; MetaNetX MNXR97535

5. O succinylhomoserine lyase  H2S (SHSL2), EC 2.5.1.-, 2.5.1.48
   Hydrogen sulfide + O-Succinyl-L-homoserine → L-Homocysteine + Succinate  (cytoplasm)
   Rhea 27826, 27829; KEGG R01288; MetaNetX MNXR104382

6. Methionine adenosyltransferase, mitochondria (MATmc), EC 2.5.1.6
   ATP + H2O + L-Methionine → S-Adenosyl-L-methionine + H+ + Phosphate + Diphosphate  (cytoplasm)
   Genes: NEPG_00029-t26_1-p1
   Rhea 21082, 21083; KEGG R00177; MetaNetX MNXR101407